One subsystem of SRR9206170.asm1 (Gibbons-Lab/2021_microbiome_course_data), a genome-scale metabolic model of an organism or community that the file does not name: 4 reactions and 2 genes.
The model file names no subsystems; reactions are grouped by the subsystem or pathway that their identifiers have in BiGG, VMH, KEGG or MetaCyc, so a group may be only a fragment of its pathway.

1. Alpha-glucuronidase, de-branching xylan
   H2O + Xylan (4 backbone units, 1 glcur side chain) <=> D-Glucuronate + Xylotetraose  (cytosol)

2. Exo-xylosidase
   3 H2O + Xylotetraose <=> 4 D-Xylose  (cytosol)
   Genes: k141_464_13 or k141_615_109

3. Exo-xylosidase
   2 H2O + Xylotriose <=> 3 D-Xylose  (cytosol)
   Genes: k141_464_13 or k141_615_109

4. Exo-xylosidase
   H2O + Xylobiose <=> 2 D-Xylose  (cytosol)
   Genes: k141_464_13 or k141_615_109

Genes: k141_464_13, k141_615_109

Subsystem: Xylan Metabolism